Folate metabolism in Bacillus thuringiensis serovar pakistani str T13001
Subsystem of AGORA2 Bacillus thuringiensis serovar pakistani str T13001, a genome-scale metabolic model of Bacillus thuringiensis serovar pakistani str T13001, version 2.01. It holds 24 reactions and 21 genes.

1. 4-amino-4-deoxychorismate synthase (ADCS), EC 2.6.1.85
   chorismate + L-glutamine -> 4-amino-4-deoxychorismate + L-glutamate  (cytosol)
   Genes: 527027.3.2930_22.peg or 527027.3.2931_21.peg

2. 4-aminobenzoate synthase (ADCL), EC 4.1.3.38
   4-amino-4-deoxychorismate -> 4-Aminobenzoate + H+ + Pyruvate  (cytosol)
   Genes: 527027.3.2932.peg

3. dihydropteroate synthase (DHPS), EC 2.5.1.15
   2-Amino-4-hydroxy-6-hydroxymethyl-7,8-dihydropteridine + 4-Aminobenzoate -> Dihydropteroate + H2O  (cytosol)
   Genes: BTHUR0005_RS00325

4. dihydrofolate synthase (DHFS), EC 6.3.2.12
   ATP + Dihydropteroate + L-glutamate -> ADP + 7,8-Dihydrofolate + H+ + phosphate  (cytosol)
   Genes: 527027.3.1747_11_19.peg

5. dihydrofolate reductase (DHFOR2), EC 1.5.1.3
   7,8-Dihydrofolate + NADP+ <-> Folate + NADPH  (cytosol)
   Genes: BTHUR0005_RS10640 or BTHUR0005_RS03220

6. Dihydrofolate Reductase (DHFR), EC 1.5.1.3
   7,8-Dihydrofolate + H+ + NADPH <-> NADP+ + 5,6,7,8-Tetrahydrofolate  (cytosol)
   Genes: 527027.3.262_12.peg or 527027.3.2933_16.peg or 527027.3.5585_12.peg

7. TetrahydrofolateL-glutamate gamma-ligase (ADP-forming) (FPGS_tm), EC 6.3.2.17
   ATP + L-glutamate + 5,6,7,8-Tetrahydrofolate -> ADP + H+ + phosphate + Tetrahydrofolyl-[Glu](2)  (cytosol)
   Genes: 527027.3.1747_11_19.peg

8. Formate-Tetrahydrofolate Ligase (FTHFL), EC 6.3.2.17
   ATP + Formate + 5,6,7,8-Tetrahydrofolate -> 10-Formyltetrahydrofolate + ADP + phosphate  (cytosol)
   Genes: BTHUR0005_RS10000

9. Folylpolyglutamate Synthetase (10Fthf) (FPGS7), EC 6.3.2.17
   10-Formyltetrahydrofolate + ATP + 4 L-glutamate -> 10-formyltetrahydrofolate-[Glu](5) + ADP + 3 H2O + H+ + phosphate  (cytosol)
   Genes: BTHUR0005_RS21390 and BTHUR0005_RS21390

10. Methenyltetrahydrofolate Cyclohydrolase (MTHFC), EC 3.5.4.9
   H2O + 5,10-Methenyltetrahydrofolate <-> 10-Formyltetrahydrofolate + H+  (cytosol)
   Genes: BTHUR0005_RS10000 or (BTHUR0005_RS19990 and BTHUR0005_RS19990)

11. dihydropteroate synthase (FOLD3), EC 2.5.1.15
   2-Amino-4-hydroxy-6-hydroxymethyl-7,8-dihydropteridine diphosphate + 4-Aminobenzoate -> Dihydropteroate + Diphosphate  (cytosol)
   Genes: 527027.3.2933_16.peg

12. alkaline phosphatase (Dihydroneopterin) (AKP1), EC 3.1.3.1
   7,8-dihydroneopterin 3-triphosphate(4-) + 3 H2O -> Dihydroneopterin + 2 H+ + 3 phosphate  (cytosol)
   Genes: BTHUR0005_RS13745 or BTHUR0005_RS20830

13. dihydroneopterin aldolase (DHNPA), EC 4.1.2.25
   Dihydroneopterin -> 2-Amino-4-hydroxy-6-hydroxymethyl-7,8-dihydropteridine + glycolaldehyde  (cytosol)
   Genes: 527027.3.2934_7.peg

14. 2-amino-4-hydroxy-6-hydroxymethyldihydropteridine diphosphokinase (HPPK), EC 2.7.6.3
   2-Amino-4-hydroxy-6-hydroxymethyl-7,8-dihydropteridine + ATP -> 2-Amino-4-hydroxy-6-hydroxymethyl-7,8-dihydropteridine diphosphate + AMP + H+  (cytosol)
   Genes: 527027.3.2935.peg

15. Meso-diaminopimelate D-dehydrogenase (DAPMDH), EC 1.4.1.16
   meso-2,6-Diaminoheptanedioate + H2O + NADP+ <-> H+ + L-2-Amino-6-oxopimelate + NADPH + Ammonium  (cytosol)
   Genes: 527027.3.4658.peg

16. Dihydroneopterin triphosphate pyrophosphatase (DNTPPA), EC 3.6.1.-
   7,8-dihydroneopterin 3-triphosphate(4-) + H2O -> Dihydroneopterin monophosphate + H+ + Diphosphate  (cytosol)

17. Dihydroneopterin monophosphate dephosphorylase (DNMPPA), EC 3.6.1.-
   Dihydroneopterin monophosphate + H2O -> Dihydroneopterin + phosphate  (cytosol)

18. 5-Formethyltetrahydrofolate Cyclo-Ligase (FTHFCL), EC 6.3.3.2
   5-formyltetrahydrofolate(2-) + ATP -> ADP + 5,10-Methenyltetrahydrofolate + phosphate  (cytosol)
   Genes: BTHUR0005_RS20420

19. Methylenetetrahydrofolate Dehydrogenase (NADP) (MTHFD), EC 1.5.1.5
   5,10-Methylenetetrahydrofolate + NADP+ <-> 5,10-Methenyltetrahydrofolate + NADPH  (cytosol)
   Genes: BTHUR0005_RS19990 and BTHUR0005_RS19990

20. methylenetetrahydrofolate reductase NADPH2 (METFR), EC 1.5.1.20
   5-Methyltetrahydrofolate + NADP+ <-> 2 H+ + 5,10-Methylenetetrahydrofolate + NADPH  (cytosol)
   Genes: BTHUR0005_RS20365

21. GTP 7, 8-8, 9-Dihydrolase (r0120), EC 3.5.4.16
   GTP + H2O -> Formamidopyrimidine nucleoside triphosphate  (cytosol)
   Genes: BTHUR0005_RS07365

22. Formamidopyrimidine Nucleoside Triphosphate 7, 8-8, 9-Dihydrolase (r0775), EC 3.5.4.16
   Formamidopyrimidine nucleoside triphosphate + H2O -> 2,5-Diaminopyrimidine nucleoside triphosphate + Formate + H+  (cytosol)
   Genes: BTHUR0005_RS07365

23. GTP 7, 8-8, 9-Dihydrolase (r0777), EC 3.5.4.16
   2,5-Diaminopyrimidine nucleoside triphosphate -> 2,5-Diamino-6-(5-triphosphoryl-3,4-trihydroxy-2-oxopentyl)- amino-4-oxopyrimidine  (cytosol)
   Genes: BTHUR0005_RS07365

24. 2-Amino-4-Hydroxy-6- (Erythro-1, 2, 3-Trihydroxypropyl) Dihydropteridine Triphosphate 7, 8-8, 9-Dihydrolase (r0708), EC 3.5.4.16
   7,8-dihydroneopterin 3-triphosphate(4-) + H2O -> 2,5-Diamino-6-(5-triphosphoryl-3,4-trihydroxy-2-oxopentyl)- amino-4-oxopyrimidine  (cytosol)
   Genes: BTHUR0005_RS07365